One subsystem of GCA_014131695.1 (dienerlab/2026_strain_course), a genome-scale metabolic model of an organism or community that the file does not name: 5 reactions and 2 genes.

1. alpha-D-Glucose 1-phosphate 1,6-phosphomutase, EC 5.4.2.2
   Glucose-1-phosphate <-> D-glucose-6-phosphate  (cytosol)
   Genes: CP036346_1_2139
   KEGG R08639; MetaNetX MNXR102548

2. D-Ribose 1,5-phosphomutase, EC 5.4.2.2
   Ribose 1-phosphate <-> ribose-5-phosphate  (cytosol)
   Genes: CP036346_1_1524 or CP036346_1_2139
   MetaNetX MNXR106810

3. alpha-D-Hexose 1-phosphate 1,6-phosphomutase, EC 5.4.2.2
   alpha-D-Hexose 1-phosphate <-> alpha-D-Hexose 6-phosphate  (cytosol)
   Genes: CP036346_1_2139
   KEGG R03319; MetaNetX MNXR108091

4. alpha-D-glucose 1,6-phosphomutase, EC 5.4.2.2
   Glucose-1-phosphate <-> beta-D-Glucose 6-phosphate  (cytosol)
   Genes: CP036346_1_2139

5. D-Ribose 1,5-phosphomutase, EC 5.4.2.2
   Ribose 1-phosphate <-> alpha-D-Ribose 5-phosphate  (cytosol)
   Genes: CP036346_1_1524 or CP036346_1_2139

Subsystem: streptomycin biosynthesis